AGORA2 Staphylococcus aureus subsp aureus Mu50: genome-scale metabolic model of Staphylococcus aureus subsp aureus Mu50 (version 2.01)
AGORA2 reconstructs the metabolism of human-associated microbes: drafts from KBase/ModelSEED refined with the DEMETER pipeline (Heinken et al. 2023, PMID 36658342).

The model has 1379 reactions, 1152 metabolites and 822 genes. Metabolites by compartment: cytosol 998, extracellular space 154.

Subsystems (reactions, genes):
- Transport, extracellular: 177, 143
- Exchange/demand reaction: 171, 112
- Glycerophospholipid metabolism: 160, 22
- Fatty acid synthesis: 124, 11
- Cell wall biosynthesis: 74, 32
- Nucleotide interconversion: 67, 30
- Valine, leucine, and isoleucine metabolism: 33, 26
- Glycolysis/gluconeogenesis: 33, 32
- Ubiquinone and other terpenoid-quinone biosynthesis: 24, 12
- Arginine and proline metabolism: 24, 26
- Folate metabolism: 24, 18
- Pyrimidine synthesis: 23, 14
- Pyruvate metabolism: 22, 26
- Glycine, serine, alanine, and threonine metabolism: 22, 23
- Citric acid cycle: 21, 21
- Pentose phosphate pathway: 20, 19
- Methionine and cysteine metabolism: 19, 20
- Peptide metabolism: 18, 3
- Histidine metabolism: 17, 16
- Vitamin B2 metabolism: 14, 13
- Aminosugar metabolism: 13, 16
- Reactions with no subsystem: 13, 19
- Thiamine metabolism: 12, 9
- Vitamin B12 metabolism: 11, 3
- CoA synthesis: 11, 10
- Purine synthesis: 11, 11
- Phenylalanine metabolism: 11, 12
- Purine catabolism: 10, 9
- Heme synthesis: 10, 10
- Pyrimidine catabolism: 10, 4
- NAD metabolism: 10, 8
- Galactose metabolism: 9, 6
- Tryptophan metabolism: 9, 14
- Fatty acid oxidation: 9, 8
- Lysine metabolism: 8, 8
- Alanine and aspartate metabolism: 8, 9
- Terpenoid backbone biosynthesis: 8, 5
- Glutamate metabolism: 7, 8
- Glyoxylate and dicarboxylate metabolism: 7, 9
- Glutathione metabolism: 6, 4
- Urea cycle: 6, 7
- Cholesterol metabolism: 6, 5
- Fructose and mannose metabolism: 6, 6
- Propanoate metabolism: 5, 7
- Butanoate metabolism: 5, 5
- Squalene and cholesterol synthesis: 5, 6
- Starch and sucrose metabolism: 5, 3
- Unassigned: 5, 4
- Beta-alanine metabolism: 4, 3
- Drug metabolism: 4, 3
- Nucleotide salvage pathway: 4, 4
- Biotin metabolism: 4, 5
- Pentose and glucuronate interconversions: 3, 3
- Tetrahydrobiopterin metabolism: 3, 2
- Naphthalene degradation: 3, 1
- Inositol phosphate metabolism: 3, 1
- Tyrosine metabolism: 3, 5
- ROS detoxification: 3, 8
- Polycyclic aromatic hydrocarbon degradation: 2, 1
- Vitamin B6 metabolism: 2, 3
- Aminobenzoate degradation: 2, 2
- Methane metabolism: 2, 2
- Oxidative phosphorylation: 2, 5
- tRNA Charging: 2, 2
- Nitrogen metabolism: 2, 1
- Sulfur metabolism: 2, 4
- Benzoate degradation: 1, 1
- Miscellaneous: 1, 0
- Selenoamino acid metabolism: 1, 1
- Biosynthesis of siderophore group nonribosomal peptides: 1, 1
- Lipoate metabolism: 1, 2
- Others: 1, 1